One subsystem of SRR9275158.asm1 (Gibbons-Lab/2021_microbiome_course_data), a genome-scale metabolic model of an organism or community that the file does not name: 6 reactions and 4 genes.
The model file names no subsystems; reactions are grouped by the subsystem or pathway that their identifiers have in BiGG, VMH, KEGG or MetaCyc, so a group may be only a fragment of its pathway.

- Adenosyl-cobyric acid + 1-Aminopropan-2-ol + ATP -> Adenosyl cobinamide + ADP + H+ + Phosphate in the cytosol. Adenosylcobinamide-phosphate synthase (EC 6.3.1.10), encoded by k141_7_14 or (k141_131_54 and k141_7_14).
- Adenosyl-cobyric acid + D-1-Aminopropan-2-ol O-phosphate + ATP -> Adenosyl cobinamide phosphate + ADP + H+ + Phosphate in the cytosol. Adenosylcobinamide-phosphate synthase (EC 6.3.1.10), encoded by k141_7_14 or (k141_131_54 and k141_7_14).
- 4-Amino-5-hydroxymethyl-2-methylpyrimidine + CTP -> 4-Amino-2-methyl-5-phosphomethylpyrimidine + CDP + H+ in the cytosol. Hydroxymethylpyrimidine kinase (CTP), encoded by k141_177_79.
- 4-Amino-5-hydroxymethyl-2-methylpyrimidine + UTP -> 4-Amino-2-methyl-5-phosphomethylpyrimidine + H+ + UDP in the cytosol. Hydroxymethylpyrimidine kinase (UTP), encoded by k141_177_79.
- 4-Amino-5-hydroxymethyl-2-methylpyrimidine + GTP -> 4-Amino-2-methyl-5-phosphomethylpyrimidine + GDP + H+ in the cytosol. Hydroxymethylpyrimidine kinase (GTP), encoded by k141_177_79.
- D-4'-Phosphopantothenate + CTP + L-Cysteine -> N-((R)-4-Phosphopantothenoyl)-L-cysteine + CDP + H+ + Phosphate in the cytosol. Phosphopantothenate-cysteine ligase (EC 6.3.2.5), encoded by k141_181_8.

Genes: k141_7_14, k141_131_54, k141_177_79, k141_181_8

Subsystem: Vitamins and Cofactor Biosynthesis